Generated by homology with MetaCyc database (JunGeng/Microbiota-D3): (5Z)-dodecenoate biosynthesis II
Organism: Oribacterium sinus F0268
4 reactions and 5 genes.

- Decanoyl-ACP + oxygen → hydrogen peroxide + O-(S-2E-decenoylpantetheine-4'-phosphoryl)-L-serine residue in the system. decanoate oxidase (EC 1.3.3.6), encoded by WP_050768775.1.
- O-(S-2E-decenoylpantetheine-4'-phosphoryl)-L-serine residue ⇌ Cis-delta-3-decenoyl-ACPs in the system. trans-2-decenoyl-ACP isomerase;(2E)-dec-2-enoyl-[acp] isomerase;trans-2-decenoyl-[acyl-carrier-protein] isomerase;trans-2-decenoyl-[acyl-carrier protein] isomerase (EC 5.3.3.14), encoded by WP_007157588.1 or WP_050768775.1. Rhea 23571; KEGG R07639.
- Cis-delta-3-decenoyl-ACPs + Malonyl-acyl-carrierprotein- + H+ → Acyl carrier protein + CO2 + O-[S-3-oxo-(5Z-dodecenoylpantetheine)-4'-phosphoryl]-L-serine residue in the system. (5Z)-3-oxo-dodec-5-enoyl-[acp] synthase;beta-keto-cis-Delta5-dodecenoyl-[acp] synthase (EC 2.3.1.179, 2.3.1.41), encoded by WP_040649262.1. PMID 11566998.
- NADPH + H+ + O-[S-3-oxo-(5Z-dodecenoylpantetheine)-4'-phosphoryl]-L-serine residue → NADP+ + O-[S-(3R)-hydroxy-(5Z)-dodecenoylpantetheine-4'-phosphoryl]-L-serine residue in the system. 3-oxo-cis-Delta5-dodecenoyl-[acp] reductase (EC 1.1.1.100), encoded by WP_007157590.1 or WP_040648230.1.

Genes: WP_007157588.1, WP_050768775.1, WP_040649262.1, WP_007157590.1, WP_040648230.1